One subsystem of SRR9205943.asm1 (Gibbons-Lab/2021_microbiome_course_data), a genome-scale metabolic model of an organism or community that the file does not name: 141 reactions and 114 genes.
The model file names no subsystems; reactions are grouped by the subsystem or pathway that their identifiers have in BiGG, VMH, KEGG or MetaCyc, so a group may be only a fragment of its pathway.

- (S)-Propane-1,2-diol [extracellular space] <-> (S)-Propane-1,2-diol [cytosol]. S-Propane-1,2-diol facilitated transport, encoded by k141_259_5.
- H+ + L-Lactaldehyde + NADH <-> (S)-Propane-1,2-diol + NAD+ in the cytosol. Lacaldehyde reductase (S-propane-1,2-diol forming) (EC 1.1.1.77), encoded by k141_394_3 or k141_738_2.
- 3-Hydroxypropanal + H+ + NADPH <-> 1,3-Propanediol + NADP+ in the cytosol. 1,3-propanediol dehydrogenase, encoded by k141_530_3.
- 2-Dehydro-D-gluconate + H+ + NADH -> D-Gluconate + NAD+ in the cytosol. 2-dehydro-D-gluconate reductase (NADH), encoded by k141_365_8 or k141_721_24.
- D-Gluconate + NAD+ <-> 5-Dehydro-D-gluconate + H+ + NADH in the cytosol. 5-keto-D-gluconate 5-reductase, encoded by k141_558_8.
- 5-Dehydro-D-gluconate + H+ + NADPH -> D-Gluconate + NADP+ in the cytosol. 5-dehydro-D-gluconate reductase (EC 1.1.1.69), encoded by k141_558_8.
- ATP + D-Gluconate -> 6-Phospho-D-gluconate + ADP + H+ in the cytosol. Gluconokinase (EC 2.7.1.12), encoded by k141_241_18.
- 5-Dehydro-D-gluconate + H+ + NADH <-> L-Idonate + NAD+ in the cytosol. L-idonate 5-dehydrogenase (EC 1.1.1.264, 1.1.1.366), no gene assigned.
- 2-Dehydro-D-gluconate + H+ + NADPH -> D-Gluconate + NADP+ in the cytosol. 2-dehydro-D-gluconate reductase (NADPH) (EC 1.1.1.215), encoded by k141_365_8 or k141_721_24.
- 1,4-alpha-D-glucan -> Maltohexaose in the cytosol. Alpha-amylase, encoded by k141_346_6.
- Maltose + Maltohexaose -> D-Glucose + Maltoheptaose in the cytosol. Amylomaltase (maltohexaose) (EC 2.4.1.25), encoded by k141_659_9.
- D-Glucose <-> D-Fructose in the cytosol. Xylose isomerase (EC 5.3.1.5), encoded by k141_86_8.
- ATP + D-Fructose -> ADP + D-Fructose 6-phosphate + H+ in the cytosol. Hexokinase (D-fructose:ATP) (EC 2.7.1.1, 2.7.1.4), encoded by k141_167_1 or k141_225_16 or k141_410_5 or k141_633_3 or k141_699_12.
- Allulose 6-phosphate <-> D-Fructose 6-phosphate in the cytosol. Allulose 6-phosphate epimerase (EC 5.1.3.-), no gene assigned.
- D-Fructose 6-phosphate + H2O -> D-Fructose + Phosphate in the cytosol. D-fructose 6-phosphate phosphatase, encoded by k141_101_3 or k141_737_6.
- D-Mannose 6-phosphate <-> D-Fructose 6-phosphate in the cytosol. Mannose-6-phosphate isomerase (EC 5.3.1.8), encoded by k141_285_3 or k141_477_10 or k141_627_17 or k141_9_6.
- H2O + Maltoheptaose -> D-Glucose + Maltohexaose in the cytosol. Maltodextrin glucosidase (maltoheptaose) (EC 3.2.1.20), encoded by k141_12_10 or k141_331_1.
- H2O + Maltohexaose -> D-Glucose + Maltopentaose in the cytosol. Maltodextrin glucosidase (maltohexaose) (EC 3.2.1.20), encoded by k141_12_10 or k141_331_1.
- Maltose + Maltopentaose -> D-Glucose + Maltohexaose in the cytosol. Amylomaltase (maltopentaose) (EC 2.4.1.25), encoded by k141_659_9.
- Maltohexaose + Phosphate <-> D-Glucose 1-phosphate + Maltopentaose in the cytosol. Maltodextrin phosphorylase (maltohexaose) (EC 2.4.1.1), encoded by k141_363_5.
- Maltopentaose + Phosphate <-> D-Glucose 1-phosphate + Maltotetraose in the cytosol. Maltodextrin phosphorylase (maltopentaose) (EC 2.4.1.1), encoded by k141_363_5.
- Maltoheptaose + Phosphate <-> D-Glucose 1-phosphate + Maltohexaose in the cytosol. Maltodextrin phosphorylase (maltoheptaose) (EC 2.4.1.1), encoded by k141_363_5.
- D-Glucose 1-phosphate <-> D-Glucose 6-phosphate in the cytosol. Phosphoglucomutase (EC 5.4.2.2, 5.4.2.5, 5.4.2.8), encoded by k141_208_24 or k141_278_1 or k141_563_2 or k141_739_4.
- Maltohexaose -> Maltotetraosyltrehalose in the cytosol. Maltooligosyltrehalose synthase (maltohexaose), no gene assigned.
- H2O + Maltotetraosyltrehalose -> Maltotetraose + Trehalose in the cytosol. Maltooligosyltrehalose trehalohydrolase (maltotetraosyltrehalose), encoded by k141_587_1.
- Maltose + Maltotetraose -> D-Glucose + Maltopentaose in the cytosol. Amylomaltase (maltotetraose) (EC 2.4.1.25), encoded by k141_659_9.
- H2O + Maltopentaose -> D-Glucose + Maltotetraose in the cytosol. Maltodextrin glucosidase (maltopentaose) (EC 3.2.1.20, 3.2.1.74), encoded by k141_12_10 or k141_331_1.
- H2O + Maltotetraose -> D-Glucose + Maltotriose in the cytosol. Maltodextrin glucosidase (maltotetraose), encoded by k141_12_10 or k141_273_2 or k141_331_1.
- Maltose + Maltotriose -> D-Glucose + Maltotetraose in the cytosol. Amylomaltase (maltotriose) (EC 2.4.1.25), encoded by k141_659_9.
- Maltotetraose -> Maltosyltrehalose in the cytosol. Maltooligosyltrehalose synthase (maltotetraose), no gene assigned.
- H2O + Maltosyltrehalose -> Maltose + Trehalose in the cytosol. Maltooligosyltrehalose trehalohydrolase (maltosyltrehalose), encoded by k141_587_1.
- Trehalose <-> Maltose in the cytosol. Maltose trehalose isomerase (EC 5.4.99.16), encoded by k141_12_10 or k141_273_2.
- H2O + Maltotriose -> D-Glucose + Maltose in the cytosol. Maltodextrin glucosidase (maltotriose) (EC 3.2.1.20), encoded by k141_12_10 or k141_132_4 or k141_273_2 or k141_331_1.
- Maltopentaose -> Maltotriosyltrehalose in the cytosol. Maltooligosyltrehalose synthase (maltopentaose), no gene assigned.
- H2O + Maltotriosyltrehalose -> Maltotriose + Trehalose in the cytosol. Maltooligosyltrehalose trehalohydrolase (maltotriosyltrehalose), encoded by k141_587_1.
- 1,4-alpha-D-glucan -> Maltohexaose in the periplasm. Alpha-amylase (periplasm), encoded by k141_12_10.
- N-acetylmuramate 6-phosphate + H2O -> N-Acetyl-D-glucosamine 6-phosphate + D-Lactate in the cytosol. N-acetylmuramate 6-phosphate hydrolase (EC 4.2.1.126), encoded by k141_696_2.
- N-Acetyl-D-glucosamine 6-phosphate + H2O -> Acetate + D-Glucosamine 6-phosphate in the cytosol. N-acetylglucosamine-6-phosphate deacetylase (EC 3.5.1.25), encoded by k141_33_6 or k141_33_7 or k141_762_2.
- D-Glucosamine 6-phosphate + H2O -> D-Fructose 6-phosphate + Ammonium in the cytosol. Glucosamine-6-phosphate deaminase (EC 3.5.99.6), encoded by k141_48_3.
- N-Acetyl-D-mannosamine 6-phosphate <-> N-Acetyl-D-glucosamine 6-phosphate in the cytosol. N-acetylmannosamine 6-phosphate epimerase (EC 5.1.3.9), no gene assigned.
- Methanol + NAD+ <-> Formaldehyde + H+ + NADH in the cytosol. Alcohol dehydrogenase (methanol) (EC 1.1.1.244), encoded by k141_394_3 or k141_692_4 or k141_738_2.
- D-Glyceraldehyde + H+ + NADH <-> Glycerol + NAD+ in the cytosol. Alcohol dehydrogenase (glycerol) (EC 1.1.1.21, 1.1.1.72), encoded by k141_738_2.
- ATP + Glycerol -> ADP + Glycerol 3-phosphate + H+ in the cytosol. Glycerol kinase (EC 2.7.1.30), encoded by k141_241_18 or k141_728_2.
- Glycerol 3-phosphate + NADP+ <-> Dihydroxyacetone phosphate + H+ + NADPH in the cytosol. Glycerol-3-phosphate dehydrogenase (NADP) (EC 1.1.1.94), encoded by k141_66_1.
- Dihydroxyacetone phosphate + H2O -> Dihydroxyacetone + Phosphate in the cytosol. Alkaline phosphatase (EC 3.1.3.1, 3.1.3.2), encoded by k141_409_3 or k141_639_7.
- Dihydroxyacetone + Phosphoenolpyruvate -> Dihydroxyacetone phosphate + Pyruvate in the cytosol. Dihydroxyacetone phosphotransferase (EC 2.7.1.121), encoded by k141_150_9.
- L-Fuculose 1-phosphate <-> Dihydroxyacetone phosphate + L-Lactaldehyde in the cytosol. L-fuculose 1-phosphate aldolase (EC 4.1.2.17), encoded by k141_327_3.
- L-Rhamnulose 1-phosphate <-> Dihydroxyacetone phosphate + L-Lactaldehyde in the cytosol. Rhamnulose-1-phosphate aldolase (EC 4.1.2.19), encoded by k141_738_3 or k141_738_6.
- D-Tagatose 1,6-biphosphate <-> Dihydroxyacetone phosphate + Glyceraldehyde 3-phosphate in the cytosol. Tagatose-bisphosphate aldolase (EC 4.1.2.40), encoded by k141_570_4.
- 2-Dehydro-3-deoxy-D-galactonate 6-phosphate <-> Glyceraldehyde 3-phosphate + Pyruvate in the cytosol. 2-dehydro-3-deoxy-6-phosphogalactonate aldolase (EC 4.1.2.21, 4.1.2.55), no gene assigned.
- Methylisocitrate <-> Pyruvate + Succinate in the cytosol. Methylisocitrate lyase (EC 4.1.3.30), encoded by k141_690_1.
- 3-Methylbutanoic acid + Succinyl-CoA <-> Isovaleryl-CoA + Succinate in the cytosol. 3-oxoacid CoA-transferase (Succinyl-CoA: 3-methylbutanoate), encoded by k141_514_16.
- FAD + Isovaleryl-CoA <-> 3-Methylbut-2-enoyl-CoA + FADH2 in the cytosol. 3-Methylbutanoyl-CoA:(acceptor) 2,3-oxidoreductase (EC 1.3.8.4, 1.3.8.7, 1.3.99.10), no gene assigned.
- Propanoyl-CoA + Succinate -> Propionate (n-C3:0) + Succinyl-CoA in the cytosol. Propanoyl-CoA: succinate CoA-transferase (EC 2.8.3.1), encoded by k141_514_16.
- ATP + CoA + Propionate (n-C3:0) -> ADP + Phosphate + Propanoyl-CoA in the cytosol. Acetate-CoA ligase (ADP-forming) (EC 6.2.1.13), encoded by k141_83_5.
- H2O + Oxaloacetate + Propanoyl-CoA -> 2-Methylcitrate + CoA + H+ in the cytosol. 2-methylcitrate synthase (EC 2.3.3.5), encoded by k141_201_9.
- 2-Methylcitrate -> Cis-2-Methylaconitate + H2O in the cytosol. 2-methylcitrate dehydratase (EC 4.2.1.79), no gene assigned.
- Cis-2-Methylaconitate + H2O <-> Methylisocitrate in the cytosol. 2-methylisocitrate dehydratase (EC 4.2.1.99), encoded by k141_201_7.
- Phosphate + Propanoyl-CoA -> CoA + Propanoyl phosphate in the cytosol. Phosphate acetyltransferase (EC 2.3.1.222, 2.3.1.8), encoded by k141_12_4 or k141_692_7.
- ADP + Propanoyl phosphate <-> ATP + Propionate (n-C3:0) in the cytosol. Propionate kinase (EC 2.7.2.15), encoded by k141_12_5.
- Succinyl-CoA -> (S)-Methylmalonyl-CoA in the cytosol. Methylmalonyl-CoA mutase, encoded by k141_552_2.
- H+ + (S)-Methylmalonyl-CoA -> CO2 + Propanoyl-CoA in the cytosol. Methylmalonyl-CoA decarboxylase (EC 4.1.1.41, 4.1.1.9), encoded by k141_570_9.
- (R)-Methylmalonyl-CoA <-> (S)-Methylmalonyl-CoA in the cytosol. Methylmalonyl-CoA epimerase (EC 5.1.99.1), encoded by k141_570_10.
- Succinyl-CoA -> (R)-Methylmalonyl-CoA in the cytosol. Methylmalonyl-CoA mutase (EC 5.4.99.2), encoded by k141_552_2 or (k141_552_2 and k141_552_3).
- Glycerol 3-phosphate + H2O -> Glycerol + Phosphate in the cytosol. Glycerol-3-phosphatase (EC 3.1.3.2, 3.1.3.21), encoded by k141_737_6.
- Butanol + NAD+ <-> Butanal + H+ + NADH in the cytosol. Alcohol dehydrogenase (butanol) (EC 1.1.1.-), encoded by k141_738_2.
- Butanal + H2O + NAD+ -> Butyrate (n-C4:0) + 2 H+ + NADH in the cytosol. Aldehyde dehydrogenase (butanal, NAD), no gene assigned.
- H2O + NADP+ + Propanal -> 2 H+ + NADPH + Propionate (n-C3:0) in the cytosol. Aldehyde dehydrogenase (propanal, NADP), encoded by k141_530_3.
- D-Allose + ATP -> ADP + D-Allose 6-phosphate + H+ in the cytosol. Allose kinase (EC 2.7.1.55), encoded by k141_225_16.
- D-Allose 6-phosphate <-> Allulose 6-phosphate in the cytosol. Allose 6-phosphate isomerase (EC 5.3.1.6), encoded by k141_71_3.
- D-Altronate -> 2-Dehydro-3-deoxy-D-gluconate + H2O in the cytosol. Altronate hydrolase (EC 4.2.1.7), encoded by k141_484_1.
- 2-Dehydro-3-deoxy-D-gluconate + ATP -> 2-Dehydro-3-deoxy-D-gluconate 6-phosphate + ADP + H+ in the cytosol. 2-dehydro-3-deoxygluconokinase (EC 2.7.1.178, 2.7.1.45), encoded by k141_751_10.
- N-Acetyl-D-mannosamine + ATP -> N-Acetyl-D-mannosamine 6-phosphate + ADP + H+ in the cytosol. N-acetyl-D-mannosamine kinase (EC 2.7.1.60), encoded by k141_410_5 or k141_555_4.
- D Arabinose <-> D-Ribulose in the cytosol. L-fucose isomerase (EC 5.3.1.3), encoded by k141_313_8.
- L-Arabinose <-> L-Ribulose in the cytosol. L-arabinose isomerase (EC 5.3.1.4, 5.3.1.5), encoded by k141_327_4.
- ATP + L-Ribulose -> ADP + H+ + L-Ribulose 5-phosphate in the cytosol. L-ribulokinase (L-ribulose) (EC 2.7.1.16), encoded by k141_327_5 or k141_738_6 or k141_86_7.
- L-Ribulose 5-phosphate <-> D-Xylulose 5-phosphate in the cytosol. L-ribulose-phosphate 4-epimerase (EC 5.1.3.4), encoded by k141_180_2 or k141_327_3.
- Cyclic diguanosine monophosphate + H2O -> 5-Phosphoguanylyl(3->5)guanosine + H+ in the cytosol. 3,5-cyclic-nucleotide phosphodiesterase, encoded by k141_328_8 or k141_501_6 or k141_598_7 or k141_634_8 or k141_674_11.
- 2,4-Dihydroxyhept-2-enedioate -> Pyruvate + Succinic semialdehyde in the cytosol. 2,4-dihydroxyhept-2-ene-1,7-dioic acid aldolase (EC 4.1.2.52), no gene assigned.
- 2,5-diketo-D-gluconate + H+ + NADPH -> 2-Dehydro-L-gulonate + NADP+ in the cytosol. 2,5-diketo-D-gluconate reductase, no gene assigned.
- 2-Dehydro-L-gulonate + H+ + NADH -> D-Gluconate + NAD+ in the cytosol. 2-Dehydro-L-gulonate reductase to gluconate (NADH), encoded by k141_721_24.
- 2-Dehydro-L-gulonate + H+ + NADPH -> D-Gluconate + NADP+ in the cytosol. 2-Dehydro-L-gulonate reductase to gluconate (NADPH), encoded by k141_721_24.
- 2-Dehydro-L-gulonate + H+ + NADH -> L-Idonate + NAD+ in the cytosol. 2-dehydro-L-gulonate reductase (NADH), encoded by k141_365_8 or k141_721_24.
- 2-Dehydro-L-gulonate + H+ + NADPH -> L-Idonate + NADP+ in the cytosol. 2-dehydro-L-gulonate reductase (NADPH), encoded by k141_365_8 or k141_721_24.
- 2,5-diketo-D-gluconate + H+ + NADH -> 5-Dehydro-D-gluconate + NAD+ in the cytosol. 2,5-diketo-D-gluconate reductase (NADH), encoded by k141_365_8 or k141_721_24.
- 2,5-diketo-D-gluconate + H+ + NADPH -> 5-Dehydro-D-gluconate + NADP+ in the cytosol. 2,5-diketo-D-gluconate reductase (NADPH) (EC 1.1.1.215), encoded by k141_365_8 or k141_721_24.
- ATP + Deoxyribose -> 2-Deoxy-D-ribose 5-phosphate + ADP + H+ in the cytosol. Deoxyribokinase (EC 2.7.1.15), encoded by k141_699_11 or k141_699_12.
- 2-Deoxy-D-ribose 5-phosphate -> Acetaldehyde + Glyceraldehyde 3-phosphate in the cytosol. Deoxyribose-phosphate aldolase (EC 4.1.2.4), encoded by k141_241_16 or k141_688_3.
- Acetaldehyde + H2O + NADP+ -> Acetate + 2 H+ + NADPH in the cytosol. Aldehyde dehydrogenase (acetaldehyde, NADP) (EC 1.2.1.-, 1.2.1.4, 1.2.1.5), encoded by k141_520_1 or k141_524_10 or k141_530_3.
- D-tartrate -> H2O + Oxaloacetate in the cytosol. D(-)-tartrate dehydratase (EC 4.2.1.81), encoded by k141_461_2.
- D-Xylonate <-> 2-dehydro-3-deoxy-D-arabinonate + H2O in the cytosol. D-xylonate dehydratase, encoded by k141_201_1.
- D-Fructose 1-phosphate + H2O -> D-Fructose + Phosphate in the cytosol. D-fructose 1-phosphate phosphatase, encoded by k141_101_3 or k141_737_6.
- L-Fucose <-> L-fuculose in the cytosol. L-fucose isomerase (EC 5.3.1.3), encoded by k141_313_8.
- ATP + L-fuculose -> ADP + L-Fuculose 1-phosphate + H+ in the cytosol. L-fuculokinase (EC 2.7.1.51), no gene assigned.
- H2O + Sucrose 6-phosphate -> D-Fructose + D-Glucose 6-phosphate in the cytosol. Beta-fructofuranosidase (EC 3.2.1.26), encoded by k141_167_3 or k141_289_3.
- D-Galactarate -> 5-Dehydro-4-deoxy-D-glucarate + H2O in the cytosol. Galactarate dehydratase (EC 4.2.1.42), encoded by k141_484_1.
- 5-Dehydro-4-deoxy-D-glucarate -> 2-Hydroxy-3-oxopropanoate + Pyruvate in the cytosol. 5-dehydro-4-deoxyglucarate aldolase (EC 4.1.2.20), no gene assigned.
- Hydroxypyruvate <-> 2-Hydroxy-3-oxopropanoate in the cytosol. Hydroxypyruvate isomerase (EC 5.3.1.22), no gene assigned.
- D-Galactonate -> 2-Dehydro-3-deoxy-D-galactonate + H2O in the cytosol. Galactonate dehydratase (EC 4.2.1.140, 4.2.1.6), no gene assigned.
- 2-Dehydro-3-deoxy-D-galactonate + ATP -> 2-Dehydro-3-deoxy-D-galactonate 6-phosphate + ADP + H+ in the cytosol. 2-dehydro-3-deoxygalactonokinase (EC 2.7.1.178, 2.7.1.58), no gene assigned.
- Beta D-Galactose -> D-Galactose in the periplasm. Aldose-1-epimerase (EC 5.1.3.3), encoded by k141_548_16.
- H2O + Melibiose -> D-Galactose + D-Glucose in the cytosol. A-galactosidase (melibiose) (EC 3.2.1.22), encoded by k141_12_10 or k141_260_1 or k141_331_1.
- ATP + D-Galactose <-> ADP + Alpha-D-Galactose 1-phosphate + H+ in the cytosol. Galactokinase (EC 2.7.1.6), encoded by k141_9_3.
- Galactitol 1-phosphate + NAD+ <-> H+ + NADH + D-Tagatose 6-phosphate in the cytosol. Galactitol-1-phosphate dehydrogenase (EC 1.1.1.251), encoded by k141_394_3.
- ATP + D-Tagatose 6-phosphate -> ADP + H+ + D-Tagatose 1,6-biphosphate in the cytosol. Phosphofructokinase (EC 2.7.1.11, 2.7.1.144, 2.7.1.56), encoded by k141_201_16 or k141_619_34.
- D-Glucuronate <-> D-Fructuronate in the cytosol. Glucuronate isomerase (D-glucuronate) (EC 5.3.1.12), encoded by k141_527_92.
- D-Mannonate + NAD+ <-> D-Fructuronate + H+ + NADH in the cytosol. Mannonate oxidoreductase (EC 1.1.1.57), no gene assigned.
- D-Galacturonate <-> D-Tagaturonate in the cytosol. Glucuronate isomerase (D-galacturonate) (EC 5.3.1.12), encoded by k141_527_92.
- D-Altronate + NAD+ <-> H+ + NADH + D-Tagaturonate in the cytosol. Tagaturonate reductase (EC 1.1.1.58), encoded by k141_527_94.
- H+ + Hydroxypyruvate + NADH -> (R)-Glycerate + NAD+ in the cytosol. Hydroxypyruvate reductase (NADH) (EC 1.1.1.26, 1.1.1.29, 1.1.1.81), encoded by k141_365_8 or k141_600_23 or k141_619_29 or k141_721_24.
- H+ + Hydroxypyruvate + NADPH -> (R)-Glycerate + NADP+ in the cytosol. Hydroxypyruvate reductase (NADPH) (EC 1.1.1.79, 1.1.1.81), encoded by k141_365_8 or k141_619_29 or k141_721_24.
- 2-Inosose + H+ + NADPH -> Myo-Inositol + NADP+ in the cytosol. Ketoinositol reductase, encoded by k141_400_17.
- H2O + Lactose -> D-Galactose + D-Glucose in the cytosol. B-galactosidase (EC 3.2.1.108, 3.2.1.23), encoded by k141_418_7 or k141_586_20 or k141_609_11 or k141_69_2.
- H2O + Lactose -> D-Galactose + D-Glucose in the periplasm. B-galactosidase (EC 3.2.1.108, 3.2.1.23), encoded by k141_609_11.
- L-Lyxose -> L-Xylulose in the cytosol. Lyxose isomerase (EC 5.3.1.-), encoded by k141_738_5.
- ATP + L-Xylulose -> ADP + H+ + L-Xylulose 5-phosphate in the cytosol. L-xylulokinase (EC 2.7.1.53), no gene assigned.
- L-Xylulose 5-phosphate -> L-Ribulose 5-phosphate in the cytosol. L-xylulose 5-phosphate 3-epimerase (EC 5.-.-.-, 5.1.3.22), no gene assigned.
- D-Malate + NAD+ -> CO2 + NADH + Pyruvate in the cytosol. Malate decarboxylating oxidoreductase (decarboxylating) (EC 1.1.1.83), encoded by k141_177_1.
- D-Mannonate -> 2-Dehydro-3-deoxy-D-gluconate + H2O in the cytosol. D-mannonate hydrolyase (EC 4.2.1.8), encoded by k141_524_11.
- 2-Oxobutanoate + CoA -> Formate + Propanoyl-CoA in the cytosol. 2-Oxobutanoate formate lyase (EC 2.3.1.54), encoded by k141_473_7 or k141_703_2 or (k141_473_7 and k141_473_8) or (k141_703_2 and k141_703_3).
- 2-Phosphoglycolate + H2O -> Glycolate + Phosphate in the cytosol. Phosphoglycolate phosphatase (EC 3.1.3.18), encoded by k141_214_10 or k141_220_4 or k141_375_26.
- Glycolate + Menaquinone 8 -> Glyoxylate + Menaquinol 8 in the cytosol. Glycolate oxidase, no gene assigned.
- D-Mannose 1-phosphate <-> D-Mannose 6-phosphate in the cytosol. Phosphomannomutase (EC 5.4.2.8), encoded by k141_278_1 or k141_563_2.
- H2O + D-Mannose 6-phosphate -> D-Mannose + Phosphate in the cytosol. Mannose 6-phosphate phosphatase, encoded by k141_101_3 or k141_737_6.
- ATP + D-Mannose -> ADP + H+ + D-Mannose 6-phosphate in the cytosol. Hexokinase (D-mannose:ATP) (EC 2.7.1.1, 2.7.1.7), encoded by k141_410_5 or k141_633_3.
- Alpha-D-Ribose 1-phosphate <-> Alpha-D-Ribose 5-phosphate in the cytosol. Phosphopentomutase (EC 5.4.2.2, 5.4.2.7), encoded by k141_278_1 or k141_563_2.
- H2O + Alpha-D-Ribose 5-phosphate -> Phosphate + D-Ribose in the cytosol. Ribose 5-phosphate phosphatase, encoded by k141_101_3 or k141_737_6.
- ATP + D-Ribose -> ADP + H+ + Alpha-D-Ribose 5-phosphate in the cytosol. Ribokinase (EC 2.7.1.15), encoded by k141_699_11 or k141_699_12.
- L-Rhamnose <-> L-Rhamnulose in the cytosol. L-rhamnose isomerase (EC 5.3.1.14), encoded by k141_738_5.
- ATP + L-Rhamnulose -> ADP + H+ + L-Rhamnulose 1-phosphate in the cytosol. Rhamnulokinase (EC 2.7.1.5), encoded by k141_738_6.
- H2O + Sucrose -> D-Fructose + D-Glucose in the cytosol. Sucrose hydrolyzing enzyme (EC 2.4.1.10, 2.4.1.4, 2.4.1.9, 3.2.1.10, 3.2.1.20, 3.2.1.26, 3.2.1.48), encoded by k141_12_10 or k141_167_3 or k141_289_3.
- 2-Oxoglutarate + O2 + Taurine -> Aminoacetaldehyde + CO2 + H+ + Sulfite + Succinate in the cytosol. Taurine dioxygenase (EC 1.14.11.17), no gene assigned.
- H2O + Alpha,alpha'-Trehalose 6-phosphate -> D-Glucose 6-phosphate + D-Glucose in the cytosol. Trehalose-6-phosphate hydrolase (EC 3.2.1.122, 3.2.1.93), encoded by k141_12_10 or k141_587_1.
- UDPglucose <-> UDPgalactose in the cytosol. UDPglucose 4-epimerase (EC 5.1.3.2), encoded by k141_154_3 or k141_201_65 or k141_256_20 or k141_359_1 or k141_569_10.
- H2O + UDP-D-glucuronate -> D-Glucuronate 1-phosphate + 2 H+ + UMP in the periplasm. UDP-D-glucuronate pyrophosphohydrolase (periplasm), encoded by k141_674_4.
- D-Glucuronate 1-phosphate + H2O -> D-Glucuronate + Phosphate in the periplasm. Glucuronate 1-phosphate phosphatase (periplasm), no gene assigned.
- FAD + Pentanoyl-CoA <-> FADH2 + Pent-2-enoyl-CoA in the cytosol. Acyl-CoA dehydrogenase (pentanoyl-CoA), encoded by k141_308_4.
- D-Xylose <-> D-Xylulose in the cytosol. Xylose isomerase (EC 5.3.1.5), encoded by k141_86_8.
- ATP + D-Xylulose -> ADP + H+ + D-Xylulose 5-phosphate in the cytosol. Xylulokinase (EC 2.7.1.17), encoded by k141_241_18 or k141_327_5 or k141_86_7.
- ATP + CoA + Phenylacetic acid -> AMP + Phenylacetyl-CoA + Diphosphate in the cytosol. Phenylacetate-CoA ligase (EC 6.2.1.30), encoded by k141_691_12.
- H2O + Phenylacetyl-CoA -> CoA + H+ + Phenylacetic acid in the cytosol. Phenylacetyl-CoA thioesterase, no gene assigned.

Genes: k141_259_5, k141_530_3, k141_365_8, k141_721_24, k141_558_8, k141_346_6, k141_12_10, k141_83_5, k141_696_2, k141_33_6, k141_33_7, k141_762_2, k141_394_3, k141_692_4, k141_738_2, k141_520_1, k141_524_10, k141_409_3, k141_639_7, k141_225_16, k141_71_3, k141_484_1, k141_659_9, k141_410_5, k141_555_4, k141_313_8, k141_327_4, k141_328_8, k141_501_6, k141_598_7, k141_634_8, k141_674_11, k141_751_10, k141_150_9, k141_699_11, k141_699_12, k141_241_16, k141_688_3, k141_461_2, k141_201_1, k141_101_3, k141_737_6, k141_327_3, k141_167_3, k141_289_3, k141_66_1, k141_48_3, k141_9_3, k141_548_16, k141_260_1, k141_331_1, k141_241_18, k141_728_2, k141_527_92, k141_633_3, k141_167_1, k141_600_23, k141_619_29, k141_400_17, k141_418_7, k141_586_20, k141_609_11, k141_69_2, k141_738_5, k141_177_1, k141_285_3, k141_477_10, k141_627_17, k141_9_6, k141_690_1, k141_201_9, k141_201_7, k141_132_4, k141_273_2, k141_363_5, k141_570_9, k141_570_10, k141_552_2, k141_552_3, k141_524_11, k141_587_1, k141_473_7, k141_703_2, k141_473_8, k141_703_3, k141_514_16, k141_691_12, k141_201_16, k141_619_34, k141_214_10, k141_220_4, k141_375_26, k141_208_24, k141_278_1, k141_563_2, k141_739_4, k141_12_5, k141_12_4, k141_692_7, k141_327_5, k141_738_6, k141_86_7, k141_180_2, k141_738_3, k141_527_94, k141_570_4, k141_154_3, k141_201_65, k141_256_20, k141_359_1, k141_569_10, k141_674_4, k141_308_4, k141_86_8

Subsystem: Alternate Carbon Metabolism